Pseudomonas_putida_KT2440_SEED_model (yw595/SEED): Folate biosynthesis
Organism: Pseudomonas putida KT2440
9 reactions and 8 genes.
The model file names no subsystems; reactions are grouped by the subsystem or pathway that their identifiers have in BiGG, VMH, KEGG or MetaCyc, so a group may be only a fragment of its pathway.

- ADC => Pyruvate + H+ + ABEE in the cytosol. 4-amino-4-deoxychorismate pyruvate-lyase (EC 4.1.3.38), encoded by peg.1901.
- ABEE + 6-hydroxymethyl dihydropterin <=> H2O + Dihydropteroate in the cytosol. 2-Amino-4-hydroxy-6-hydroxymethyl-7,8-dihydropteridine:4- (EC 2.5.1.15), encoded by peg.4655.
- ATP + L-Glutamate + Dihydropteroate => ADP + Phosphate + H+ + Dihydrofolate in the cytosol. 7,8-dihydropteroate:L-glutamate ligase (ADP-forming) (EC 6.3.2.17), encoded by peg.1977.
- ABEE + 2-Amino-4-hydroxy-6-hydroxymethyl-7-8-dihydropteridinediphosphate => PPi + Dihydropteroate in the cytosol. 2-Amino-4-hydroxy-6-hydroxymethyl-7,8-dihydropteridine- (EC 2.5.1.15), encoded by peg.4655.
- H2O + 7,8-Dihydroneopterin 3'-triphosphate => PPi + Dihydroneopterin phosphate in the cytosol. Dihydroneopterin triphosphate pyrophosphatase (EC 3.6.1.-), encoded by (peg.4207) or (peg.5070).
- H2O + Dihydroneopterin phosphate => Phosphate + H+ + Dihydroneopterin in the cytosol. Dihydroneopterin monophosphate dephosphorylase (EC 3.6.1.-), encoded by (peg.4207) or (peg.5070).
- Dihydroneopterin <=> Glycolaldehyde + 6-hydroxymethyl dihydropterin in the cytosol. 2-Amino-4-hydroxy-6-(D-erythro-1,2,3-trihydroxypropyl)-7,8- (EC 4.1.2.25), encoded by peg.389.
- ATP + 6-hydroxymethyl dihydropterin <=> AMP + 2-Amino-4-hydroxy-6-hydroxymethyl-7-8-dihydropteridinediphosphate in the cytosol. ATP:2-amino-4-hydroxy-6-hydroxymethyl-7,8-dihydropteridine (EC 2.7.6.3), encoded by peg.4637.
- NADH + H+ + Dihydrobiopterin <=> NAD + Tetrahydrobiopterin in the cytosol. NADH:6,7-dihydropteridine oxidoreductase (EC 1.5.1.34), encoded by peg.2410.

Genes: peg.1901, peg.1977, peg.389, peg.4655, peg.4207, peg.5070, peg.4637, peg.2410